Pentose phosphate pathway in Ligilactobacillus salivarius
Subsystem of Lactobacillus salivarius strain CCuG47171 (Tjmoutinho/Lactobacillus), a genome-scale metabolic model of Ligilactobacillus salivarius. It holds 13 reactions and 17 genes.
The model file names no subsystems; reactions are grouped by the subsystem or pathway that their identifiers have in BiGG, VMH, KEGG or MetaCyc, so a group may be only a fragment of its pathway.

1. ATP:D-ribose 5-phosphotransferase (rxn00772_c), EC 2.7.1.15
   ATP + D-Ribose <-> ADP + H+ + ribose-5-phosphate  (cytosol)
   Genes: 1624__SBML_DOT=SBML_DOT__peg_._1627

2. ATP:D-ribose-5-phosphate diphosphotransferase (rxn00770_c), EC 2.7.6.1
   ATP + ribose-5-phosphate <-> AMP + H+ + PRPP  (cytosol)
   Genes: 1624__SBML_DOT=SBML_DOT__peg_._1459 or 1624__SBML_DOT=SBML_DOT__peg_._805

3. Sedoheptulose-7-phosphate:D-glyceraldehyde-3-phosphate glycolaldehyde transferase (rxn01200_c), EC 2.2.1.1
   Glyceraldehyde3-phosphate + Sedoheptulose7-phosphate <-> ribose-5-phosphate + D-Xylulose5-phosphate  (cytosol)
   Genes: 1624__SBML_DOT=SBML_DOT__peg_._1210

4. D-Ribose 1,5-phosphomutase (rxn00778_c), EC 5.4.2.2, 5.4.2.7
   Ribose 1-phosphate <-> ribose-5-phosphate  (cytosol)
   Genes: 1624__SBML_DOT=SBML_DOT__peg_._379

5. D-Ribulose-5-phosphate 3-epimerase (rxn01116_c), EC 5.1.3.1
   D-Ribulose5-phosphate <-> D-Xylulose5-phosphate  (cytosol)
   Genes: (1624__SBML_DOT=SBML_DOT__peg_._1208 or 1624__SBML_DOT=SBML_DOT__peg_._1291 or 1624__SBML_DOT=SBML_DOT__peg_._1736) or 1624__SBML_DOT=SBML_DOT__peg_._767

6. D-Xylulose 5-phosphate D-glyceraldehyde-3-phosphate-lyase (adding phosphate; acetyl-phosphate-forming) (rxn01187_c), EC 4.1.2.22, 4.1.2.9
   Phosphate + D-Xylulose5-phosphate -> H2O + Glyceraldehyde3-phosphate + Acetylphosphate  (cytosol)
   Genes: 1624__SBML_DOT=SBML_DOT__peg_._697

7. sedoheptulose-7-phosphate:D-glyceraldehyde-3-phosphate glyceronetransferase (rxn01333_c), EC 2.2.1.2
   Glyceraldehyde3-phosphate + Sedoheptulose7-phosphate <-> D-fructose-6-phosphate + D-Erythrose4-phosphate  (cytosol)
   Genes: 1624__SBML_DOT=SBML_DOT__peg_._1209 or 1624__SBML_DOT=SBML_DOT__peg_._1311

8. ATP:2-dehydro-3-deoxy-D-gluconate 6-phosphotransferase (rxn01123_c), EC 2.7.1.178, 2.7.1.45
   ATP + 2-keto-3-deoxygluconate <-> ADP + H+ + 2-Keto-3-deoxy-6-phosphogluconate  (cytosol)
   Genes: 1624__SBML_DOT=SBML_DOT__peg_._779

9. ATP:(R)-glycerate 2-phosphotransferase (rxn08647_c), EC 2.7.1.-, 2.7.1.165, 2.7.1.31
   ATP + Glycerate <-> ADP + H+ + 2-Phospho-D-glycerate  (cytosol)
   Genes: 1624__SBML_DOT=SBML_DOT__peg_._863

10. Deoxyribokinase (rxn01987_c), EC 2.7.1.15
   ADP + H+ + deoxyribose-5-phosphate <-> ATP + Thyminose  (cytosol)
   Genes: 1624__SBML_DOT=SBML_DOT__peg_._1627

11. beta-D-Glucose-6-phosphate:NADP+ 1-oxoreductase (rxn01975_c), EC 1.1.1.49
   NADP + beta-D-Glucose 6-phosphate <-> NADPH + H+ + 6-phospho-D-glucono-1-5-lactone  (cytosol)
   Genes: 1624__SBML_DOT=SBML_DOT__peg_._1675

12. 6-Phospho-D-glucono-1,5-lactone lactonohydrolase (rxn01476_c), EC 3.1.1.31
   H2O + 6-phospho-D-glucono-1-5-lactone -> H+ + 6-Phospho-D-gluconate  (cytosol)
   Genes: 1624__SBML_DOT=SBML_DOT__peg_._231

13. 6-Phospho-D-gluconate:NADP+ 2-oxidoreductase (decarboxylating) (rxn01115_c), EC 1.1.1.351, 1.1.1.44
   NADP + 6-Phospho-D-gluconate -> NADPH + CO2 + D-Ribulose5-phosphate  (cytosol)
   Genes: 1624__SBML_DOT=SBML_DOT__peg_._1866

Genes: 1624__SBML_DOT=SBML_DOT__peg_._1627, 1624__SBML_DOT=SBML_DOT__peg_._779, 1624__SBML_DOT=SBML_DOT__peg_._1208, 1624__SBML_DOT=SBML_DOT__peg_._1291, 1624__SBML_DOT=SBML_DOT__peg_._1736, 1624__SBML_DOT=SBML_DOT__peg_._767, 1624__SBML_DOT=SBML_DOT__peg_._863, 1624__SBML_DOT=SBML_DOT__peg_._231, 1624__SBML_DOT=SBML_DOT__peg_._1209, 1624__SBML_DOT=SBML_DOT__peg_._1311, 1624__SBML_DOT=SBML_DOT__peg_._1459, 1624__SBML_DOT=SBML_DOT__peg_._805, 1624__SBML_DOT=SBML_DOT__peg_._1866, 1624__SBML_DOT=SBML_DOT__peg_._697, 1624__SBML_DOT=SBML_DOT__peg_._1210, 1624__SBML_DOT=SBML_DOT__peg_._1675, 1624__SBML_DOT=SBML_DOT__peg_._379